Phenylalanine metabolism in Fervidobacterium nodosum (strain ATCC 35602 / DSM 5306 / Rt17-B1)
Subsystem of Path2Models BMID000000141605, a genome-scale metabolic model of Fervidobacterium nodosum (strain ATCC 35602 / DSM 5306 / Rt17-B1). It holds 6 reactions and 7 genes.
The model assigns no subsystems; reactions are grouped by the KEGG pathway of their KEGG reaction, so a group may be only a fragment of its pathway. Arrows are two-way because the pipeline did not curate directions.

reaction | equation | compartment | EC | gene rule | PMID
L-Phenylalanine:2-oxoglutarate aminotransferase | 2-oxoglutarate + L-phenylalanine <=> keto-phenylpyruvate + L-glutamate | intracellular | 2.6.1.1, 2.6.1.24, 2.6.1.42, 2.6.1.5, 2.6.1.57, 2.6.1.58, 2.6.1.60, 2.6.1.7, 2.6.1.9 | Fnod_1371 or Fnod_0063 or Fnod_0973 or Fnod_1182 or MetaCyc_GC5M_65_MONOMER or MetaCyc_GC5M_1228_MONOMER | -
L-phenylalanine:NAD+ oxidoreductase (deaminating) | H2O + NAD(+) + L-phenylalanine <=> H(+) + NADH(2-) + NH4(+) + keto-phenylpyruvate | intracellular | 1.4.1.20, 1.4.1.9 | Fnod_0063 or Fnod_0973 or Fnod_1182 or Fnod_1371 | -
Phenylethylalcohol:NAD+ oxidoreductase | H(+) + NADH(2-) + phenylacetaldehyde <=> 2-phenylethanol + NAD(+) | intracellular | 1.1.1.1, 1.1.1.90 | MetaCyc_GC5M_1357_MONOMER | -
acetaldehyde:NAD+ oxidoreductase (CoA-acetylating) | H(+) + NADH(2-) + acetyl-CoA(4-) <=> CoA + acetaldehyde + NAD(+) | intracellular | 1.2.1.10 | - | -
L-Phenylalanine:oxygen oxidoreductase (deaminating) | H2O + dioxygen + L-phenylalanine <=> NH4(+) + keto-phenylpyruvate + hydrogen peroxide | intracellular | 1.4.3.2 | Fnod_0063 or Fnod_0973 or Fnod_1182 or Fnod_1371 | -
L-phenylalanine:pyruvate aminotransferase | pyruvate + L-phenylalanine <=> keto-phenylpyruvate + L-alanine zwitterion | intracellular | 2.6.1.58 | Fnod_0063 or Fnod_0973 or Fnod_1182 or Fnod_1371 | -